Purine and Pyrimidine Biosynthesis in an organism or community that the file does not name
Subsystem of SRR9274745.asm1 (Gibbons-Lab/2021_microbiome_course_data), a genome-scale metabolic model of an organism or community that the file does not name. It holds 28 reactions and 32 genes.
The model file names no subsystems; reactions are grouped by the subsystem or pathway that their identifiers have in BiGG, VMH, KEGG or MetaCyc, so a group may be only a fragment of its pathway.

1. Adenylosuccinate synthase, EC 6.3.4.4
   L-Aspartate + GTP + IMP => N6-(1,2-Dicarboxyethyl)-AMP + GDP + 2 H+ + Phosphate  (cytosol)
   Genes: k141_62_11

2. Adenylsuccinate lyase, EC 4.3.2.2
   N6-(1,2-Dicarboxyethyl)-AMP <=> AMP + Fumarate  (cytosol)
   Genes: k141_33_51 or k141_66_64

3. Adenylosuccinate lyase, EC 4.3.2.2
   (S)-2-[5-Amino-1-(5-phospho-D-ribosyl)imidazole-4-carboxamido]succinate <=> 5-Amino-1-(5-Phospho-D-ribosyl)imidazole-4-carboxamide + Fumarate  (cytosol)
   Genes: k141_33_51 or k141_66_64

4. Phosphoribosylaminoimidazolecarboxamide formyltransferase, EC 2.1.2.3
   10-Formyltetrahydrofolate + 5-Amino-1-(5-Phospho-D-ribosyl)imidazole-4-carboxamide <=> 5-Formamido-1-(5-phospho-D-ribosyl)imidazole-4-carboxamide + 5,6,7,8-Tetrahydrofolate  (cytosol)
   Genes: k141_6_26

5. IMP cyclohydrolase, EC 2.1.2.3, 3.5.4.10
   H2O + IMP <=> 5-Formamido-1-(5-phospho-D-ribosyl)imidazole-4-carboxamide  (cytosol)
   Genes: k141_6_26

6. Phosphoribosylglycinamide formyltransferase, EC 2.1.2.2
   10-Formyltetrahydrofolate + N1-(5-Phospho-D-ribosyl)glycinamide <=> N2-Formyl-N1-(5-phospho-D-ribosyl)glycinamide + H+ + 5,6,7,8-Tetrahydrofolate  (cytosol)
   Genes: k141_66_110 or k141_66_130

7. Phosphoribosylformylglycinamidine synthase, EC 6.3.5.3
   ATP + N2-Formyl-N1-(5-phospho-D-ribosyl)glycinamide + L-Glutamine + H2O => ADP + 2-(Formamido)-N1-(5-phospho-D-ribosyl)acetamidine + L-Glutamate + 2 H+ + Phosphate  (cytosol)
   Genes: k141_66_112

8. Phosphoribosylaminoimidazole synthase, EC 6.3.3.1
   ATP + 2-(Formamido)-N1-(5-phospho-D-ribosyl)acetamidine => ADP + 5-amino-1-(5-phospho-D-ribosyl)imidazole + H+ + Phosphate  (cytosol)
   Genes: k141_66_129 or k141_66_130

9. Phosphoribosylaminoimidazole carboxylase, EC 6.3.4.18
   5-amino-1-(5-phospho-D-ribosyl)imidazole + ATP + Bicarbonate => 5-phosphoribosyl-5-carboxyaminoimidazole + ADP + H+ + Phosphate  (cytosol)
   Genes: k141_66_136 or k141_66_137

10. Phosphoribosylaminoimidazole carboxylase (mutase rxn), EC 5.4.99.18
   5-amino-1-(5-phospho-D-ribosyl)imidazole-4-carboxylate <=> 5-phosphoribosyl-5-carboxyaminoimidazole  (cytosol)
   Genes: k141_66_137

11. Fumarate dependent DHORD, EC 1.3.98.1
   (S)-Dihydroorotate + Fumarate => Orotate + Succinate  (cytosol)
   Genes: k141_32_45

12. Orotate phosphoribosyltransferase, EC 2.4.2.10
   Orotidine 5'-phosphate + Diphosphate <=> Orotate + 5-Phospho-alpha-D-ribose 1-diphosphate  (cytosol)
   Genes: k141_23_3 or k141_6_30

13. Glutamine phosphoribosyldiphosphate amidotransferase, EC 2.4.2.14
   L-Glutamine + H2O + 5-Phospho-alpha-D-ribose 1-diphosphate => L-Glutamate + Diphosphate + 5-Phospho-beta-D-ribosylamine  (cytosol)
   Genes: k141_66_128

14. Phosphoribosylglycinamide synthase, EC 6.3.4.13
   ATP + Glycine + 5-Phospho-beta-D-ribosylamine <=> ADP + N1-(5-Phospho-D-ribosyl)glycinamide + H+ + Phosphate  (cytosol)
   Genes: k141_66_130

15. GAR transformylase-T, EC 2.1.2.-
   ATP + Formate + N1-(5-Phospho-D-ribosyl)glycinamide => ADP + N2-Formyl-N1-(5-phospho-D-ribosyl)glycinamide + H+ + Phosphate  (cytosol)
   Genes: k141_66_110

16. Aspartate carbamoyltransferase, EC 2.1.3.2
   L-Aspartate + Carbamoyl phosphate => N-Carbamoyl-L-aspartate + H+ + Phosphate  (cytosol)
   Genes: k141_23_9 or k141_7_60 or (k141_23_8 and k141_23_9)

17. Dihydroorotase, EC 3.5.2.3
   (S)-Dihydroorotate + H2O <=> N-Carbamoyl-L-aspartate + H+  (cytosol)
   Genes: k141_23_7 or k141_23_9

18. CTP synthase (glutamine), EC 6.3.4.2
   ATP + L-Glutamine + H2O + UTP => ADP + CTP + L-Glutamate + 2 H+ + Phosphate  (cytosol)
   Genes: k141_47_30

19. Dihydoorotic acid dehydrogenase (quinone8)
   (S)-Dihydroorotate + Ubiquinone-8 => Orotate + Ubiquinol-8  (cytosol)
   Genes: k141_23_4 or k141_32_45

20. Dihydroorotic acid (menaquinone-8)
   (S)-Dihydroorotate + Menaquinone 8 => Menaquinol 8 + Orotate  (cytosol)
   Genes: k141_23_4 or k141_32_45 or (k141_23_4 and k141_23_5)

21. Dihydoorotic acid dehydrogenase  irreversible, EC 1.3.99.11
   (S)-Dihydroorotate + O2 => Hydrogen peroxide + Orotate  (cytosol)
   Genes: k141_23_4 and k141_23_5

22. IMP dehydrogenase, EC 1.1.1.205
   H2O + IMP + NAD+ => H+ + NADH + Xanthosine 5'-phosphate  (cytosol)
   Genes: k141_3_28 or k141_59_50 or (k141_3_28 and k141_59_50)

23. GMP synthase, EC 6.3.5.2
   ATP + Ammonium + Xanthosine 5'-phosphate => AMP + GMP + 2 H+ + Diphosphate  (cytosol)
   Genes: k141_30_4 or k141_58_127

24. Guanylate kinase  GMPdATP, EC 2.7.4.8
   DATP + GMP <=> DADP + GDP  (cytosol)
   Genes: k141_7_58

25. GMP synthase, EC 6.3.5.2
   ATP + L-Glutamine + H2O + Xanthosine 5'-phosphate => AMP + L-Glutamate + GMP + 2 H+ + Diphosphate  (cytosol)
   Genes: k141_30_4 or k141_58_127

26. Orotidine-5'-phosphate decarboxylase, EC 4.1.1.23
   H+ + Orotidine 5'-phosphate => CO2 + UMP  (cytosol)
   Genes: k141_23_3 or k141_23_6

27. Phosphoribosylaminoimidazolesuccinocarboxamide synthase, EC 6.3.2.6
   5-amino-1-(5-phospho-D-ribosyl)imidazole-4-carboxylate + L-Aspartate + ATP => (S)-2-[5-Amino-1-(5-phospho-D-ribosyl)imidazole-4-carboxamido]succinate + ADP + H+ + Phosphate  (cytosol)
   Genes: k141_66_111

28. YUMP synthetase
   Alpha-D-Ribose 5-phosphate + Uracil <=> H2O + Pseudouridine 5 phosphate  (cytosol)
   Genes: k141_18_64 or k141_32_3 or k141_6_23 or (k141_6_23 and k141_7_7)

Genes: k141_33_51, k141_66_64, k141_62_11, k141_6_26, k141_66_136, k141_66_137, k141_23_9, k141_7_60, k141_23_8, k141_47_30, k141_23_4, k141_32_45, k141_23_5, k141_23_7, k141_66_110, k141_66_130, k141_7_58, k141_66_128, k141_30_4, k141_58_127, k141_3_28, k141_59_50, k141_23_3, k141_23_6, k141_6_30, k141_66_129, k141_66_111, k141_66_112, k141_18_64, k141_32_3, k141_6_23, k141_7_7